B_thetaiotaomicron_VPI5482 (cumbof/muODE): D-glucosaminate degradation
Organism: an organism or community that the file does not name
3 reactions and 2 genes.

- 2-Dehydro-3-deoxy-D-galactonate 6-phosphate ⇌ Pyruvate + Glyceraldehyde3-phosphate in the cytosol. 2-dehydro-3-deoxy-D-galactonate-6-phosphate D-glyceraldehyde-3-phosphate-lyase (pyruvate-forming) (EC 4.1.2.55, 4.1.2.14), no gene assigned. KEGG R01064; MetaNetX MNXR97220.
- 2-Keto-3-deoxy-6-phosphogluconate ⇌ Pyruvate + Glyceraldehyde3-phosphate in the cytosol. 2-dehydro-3-deoxy-D-gluconate-6-phosphate D-glyceraldehyde-3-phosphate-lyase (EC 4.1.2.55, 4.1.2.14), no gene assigned. KEGG R05605; MetaNetX MNXR97897.
- (2R)-2-hydroxy-4-oxopentanedioate ⇌ Pyruvate + Glyoxalate in the cytosol. D-4-Hydroxy-2-oxoglutarate glyoxylate-lyase (EC 4.1.1.112), encoded by NC_004663_1_1732 or NC_004663_1_1739.